One subsystem of EromaleaeSJ2008 (maureencarey/paradigm), a genome-scale metabolic model of an organism or community that the file does not name: 3 reactions.
The model file names no subsystems; reactions are grouped by the subsystem or pathway that their identifiers have in BiGG, VMH, KEGG or MetaCyc, so a group may be only a fragment of its pathway.

1. CDP-diacylglycerol synthase (18:1(9Z)/16:0)
   CTP + H+ + 1-(9Z)-octadecenoyl,2-hexadecanoyl-sn-glycerol 3-phosphate → CDP-1-(11Z)-octadecenoyl,2-hexadecanoyl-sn-glycerol + Diphosphate  (cytosol)

2. Phosphatidate phosphatase(18:1(9Z)/16:0)
   H2O + 1-(9Z)-octadecenoyl,2-hexadecanoyl-sn-glycerol 3-phosphate → 1,2-Diacyl-sn-glycerol (1-(9Z)-octadecenoyl,2-hexadecanoyl, 18:1(9Z)/16:0) + Phosphate  (cytosol)

3. Phosphatidate phosphatase(18:1(9Z)/16:1(9Z))
   H2O + 1-(9Z)-octadecenoyl,2-(9Z)-hexadecenoyl-sn-glycerol 3-phosphate → 1,2-Diacyl-sn-glycerol (1-(9Z)-octadecenoyl,2-(9Z)-hexadecenoyl, 18:1(9Z)/16:1(9Z)) + Phosphate  (cytosol)

Subsystem: Phosphoglycerolipid metabolism